PJ (cumbof/muODE): adenosine deoxyribonucleotides de novo biosynthesis
Organism: an organism or community that the file does not name
12 reactions and 1 gene.

1. ATP:2'-deoxy-5-hydroxymethylcytidine-5'-diphosphate phosphotransferase, EC 2.7.4.6
   ATP + 2'-Deoxy-5-hydroxymethylcytidine-5'-diphosphate <-> ADP + 2'-Deoxy-5-hydroxymethylcytidine-5'-triphosphate  (cytosol)
   Genes: CP102285_1_1927
   KEGG R00139; MetaNetX MNXR106405

2. ATP:UDP phosphotransferase, EC 2.7.4.6
   ATP + UDP <-> ADP + UTP  (cytosol)
   Genes: CP102285_1_1927
   KEGG R00156; MetaNetX MNXR101935

3. ATP:GDP phosphotransferase, EC 2.7.4.6
   ATP + GDP <-> ADP + GTP  (cytosol)
   Genes: CP102285_1_1927
   KEGG R00330; MetaNetX MNXR96119

4. ATP:nucleoside-diphosphate phosphotransferase, EC 2.7.4.6
   ATP + NDP <-> ADP + NTP  (cytosol)
   Genes: CP102285_1_1927
   KEGG R00331; MetaNetX MNXR106478

5. ATP:CDP phosphotransferase, EC 2.7.4.6
   ATP + CDP <-> ADP + CTP  (cytosol)
   Genes: CP102285_1_1927
   KEGG R00570; MetaNetX MNXR101936

6. ATP:IDP phosphotransferase, EC 2.7.4.6
   ATP + IDP <-> ADP + ITP  (cytosol)
   Genes: CP102285_1_1927
   KEGG R00722; MetaNetX MNXR101941

7. ATP:dADP phosphotransferase, EC 2.7.4.6
   ATP + dADP <-> ADP + dATP  (cytosol)
   Genes: CP102285_1_1927
   KEGG R01137; MetaNetX MNXR101940

8. ATP:dGDP phosphotransferase, EC 2.7.4.6
   ATP + dGDP <-> ADP + dGTP  (cytosol)
   Genes: CP102285_1_1927
   KEGG R01857; MetaNetX MNXR96118

9. ATP:dTDP phosphotransferase, EC 2.7.4.6
   ATP + dTDP <-> ADP + TTP  (cytosol)
   Genes: CP102285_1_1927
   KEGG R02093; MetaNetX MNXR101937

10. ATP:dCDP phosphotransferase, EC 2.7.4.6
   ATP + dCDP <-> ADP + dCTP  (cytosol)
   Genes: CP102285_1_1927
   KEGG R02326; MetaNetX MNXR101939

11. ATP:dUDP phosphotransferase, EC 2.7.4.6
   ATP + dUDP <-> ADP + dUTP  (cytosol)
   Genes: CP102285_1_1927
   KEGG R02331; MetaNetX MNXR101938

12. ATP:dIDP phosphotransferase, EC 2.7.4.6
   ATP + dIDP <-> ADP + dITP  (cytosol)
   Genes: CP102285_1_1927
   KEGG R03530; MetaNetX MNXR101934